AGORA2 Bacillus cereus BAG5O 1: Glycolysis/gluconeogenesis
Organism: Bacillus cereus BAG5O 1
36 reactions and 70 genes.

1. 6-phospho-beta-glucosidase, EC 3.2.1.86
   H2O + Salicin 6-phosphate → 2-(Hydroxymethyl)phenol + D-Glucose 6-phosphate  (cytosol)
   Genes: IEC_RS21725 or WP_000934961.1 or WP_000048731.1 or IEC_RS28005 or WP_000145743.1 or IEC_RS01190

2. alpha-D-Glucose 6-phosphate ketol-isomerase, EC 5.3.1.9
   D-Glucose 6-phosphate ⇌ beta-D-glucose 6-phosphate  (cytosol)
   Genes: WP_000103665.1 or IEC_RS20395

3. beta-D-Glucose 6-phosphate ketol-isomerase, EC 5.3.1.9
   beta-D-glucose 6-phosphate ⇌ D-Fructose 6-phosphate  (cytosol)
   Genes: IEC_RS20395 or WP_000103665.1

4. Phosphofructokinase, EC 2.7.1.11
   ATP + D-Fructose 6-phosphate → ADP + D-Fructose 1,6-bisphosphate + H+  (cytosol)
   Genes: 1053188.3.3857_22.peg

5. Fructose-Bisphosphate Aldolase, EC 4.1.2.13
   D-Fructose 1,6-bisphosphate ⇌ Dihydroxyacetone phosphate + Glyceraldehyde 3-phosphate  (cytosol)
   Genes: 1053188.3.4575_5.peg

6. Triose-Phosphate Isomerase, EC 5.3.1.1
   Dihydroxyacetone phosphate ⇌ Glyceraldehyde 3-phosphate  (cytosol)
   Genes: 1053188.3.4365_45.peg

7. glyceraldehyde-3-phosphate dehydrogenase (NADP+) irreversible
   Glyceraldehyde 3-phosphate + H2O + NADP+ → 3-Phospho-D-glycerate + 2 H+ + NADPH  (cytosol)
   Genes: IEC_RS00720

8. Phosphoglycerate Kinase, EC 2.7.2.3
   3-Phospho-D-glycerate + ATP ⇌ 3-Phospho-D-glyceroyl phosphate + ADP  (cytosol)
   Genes: 1053188.3.4366_30.peg

9. Diphosphoglyceromutase, EC 5.4.2.4
   3-Phospho-D-glyceroyl phosphate ⇌ 2,3-bisphosphonato-D-glycerate(5-) + H+  (cytosol)
   Genes: IEC_RS17215

10. Glyceraldehyde-3-Phosphate Dehydrogenase, EC 1.2.1.12, 1.2.1.59
   Glyceraldehyde 3-phosphate + NAD+ + phosphate ⇌ 3-Phospho-D-glyceroyl phosphate + H+ + NADH  (cytosol)
   Genes: 1053188.3.4367_11.peg

11. D-Glyceraldehyde-3-phosphate:NADP+ oxidoreductase(phosphorylating), EC 1.2.1.13, 1.2.1.59
   Glyceraldehyde 3-phosphate + NADP+ + phosphate ⇌ 3-Phospho-D-glyceroyl phosphate + H+ + NADPH  (cytosol)
   Genes: 1053188.3.124_12.peg or 1053188.3.204_12.peg or 1053188.3.3840_15.peg

12. Phosphoglycerate Mutase, EC 5.4.2.1, 5.4.2.11, 5.4.2.12
   D-Glycerate 2-phosphate ⇌ 3-Phospho-D-glycerate  (cytosol)
   Genes: 1053188.3.1685_33.peg or 1053188.3.4364_34.peg

13. Fructose-Bisphosphatase, EC 3.1.3.11
   D-Fructose 1,6-bisphosphate + H2O → D-Fructose 6-phosphate + phosphate  (cytosol)
   Genes: 1053188.3.4222_10.peg or 1053188.3.4572_10.peg

14. Glucose-6-Phosphate Isomerase, EC 5.3.1.9
   D-Glucose 6-phosphate ⇌ D-Fructose 6-phosphate  (cytosol)
   Genes: 1053188.3.4160_27.peg

15. Phosphoglucomutase, EC 5.4.2.2, 5.4.2.5, 5.4.2.8
   D-Glucose 1-phosphate ⇌ D-Glucose 6-phosphate  (cytosol)
   Genes: WP_001104199.1

16. Salicin 6 phosphate glucohydrolase, EC 3.2.1.86
   H2O + Salicin 6-phosphate → 2-(Hydroxymethyl)phenol + beta-D-glucose 6-phosphate  (cytosol)
   Genes: (IEC_RS01190 or IEC_RS28005 or WP_000145743.1 or WP_000048731.1 or WP_000934961.1 or IEC_RS21725) or (IEC_RS28005 or WP_000145743.1 or IEC_RS01190 or WP_000934961.1 or IEC_RS21725 or WP_000048731.1)

17. Arbutin 6-phosphate glucohydrolase, EC 3.2.1.86
   Arbutin 6-phosphate + H2O → D-Glucose 6-phosphate + Hydroquinone  (cytosol)
   Genes: IEC_RS01190 or WP_000145743.1 or IEC_RS28005 or WP_000048731.1 or IEC_RS21725 or WP_000934961.1

18. Arbutin 6-phosphate glucohydrolase, EC 3.2.1.86
   Arbutin 6-phosphate + H2O → beta-D-glucose 6-phosphate + Hydroquinone  (cytosol)
   Genes: (WP_000048731.1 or IEC_RS21725 or WP_000934961.1 or IEC_RS01190 or IEC_RS28005 or WP_000145743.1) or (WP_000048731.1 or WP_000934961.1 or IEC_RS21725 or IEC_RS01190 or IEC_RS28005 or WP_000145743.1)

19. alcohol dehydrogenase (ethanol), EC 1.1.1.1, 1.1.1.71
   Ethanol + NAD+ ⇌ Acetaldehyde + H+ + NADH  (cytosol)
   Genes: (IEC_RS09090 or WP_000645240.1 or WP_001215031.1 or IEC_RS17720 or IEC_RS07310 or WP_000643938.1 or WP_001158488.1) or (WP_001158488.1 or WP_000645240.1 or WP_001215031.1 or IEC_RS09090 or IEC_RS17720 or IEC_RS07310 or WP_000643938.1)

20. Aldehyde Dehydrogenase (Acetaldehyde, NAD), EC 1.2.1.3, 1.2.1.5
   Acetaldehyde + H2O + NAD+ → Acetate + 2 H+ + NADH  (cytosol)
   Genes: IEC_RS01115 or IEC_RS13175 or WP_000227308.1 or WP_000028366.1 or WP_000716471.1 or IEC_RS02620

21. Acetyl Coenzyme A Synthetase, EC 6.2.1.1
   Acetate + ATP + CoA → Acetyl-CoA + AMP + Diphosphate  (cytosol)
   Genes: IEC_RS19205

22. pyruvate dehydrogenase (dihydrolipoamide) reversible, EC 2.3.1.12
   S-Acetyldihydrolipoamide + CoA ⇌ Acetyl-CoA + dihydrolipoamide  (cytosol)
   Genes: IEC_RS15715 or IEC_RS09640

23. pyruvate dehydrogenase (dihydrolipoamide dehydrogenase), EC 1.8.1.4
   dihydrolipoamide + NAD+ → H+ + lipoamide + NADH  (cytosol)
   Genes: IEC_RS16685 or IEC_RS15710 or IEC_RS09635

24. Thiamin diphosphate carboxylase
   Acetaldehyde + Thiamine diphosphate ⇌ Hydroxy ethyl Thiamin diphosphate  (cytosol)
   Genes: IEC_RS08275 or IEC_RS08275

25. aldehyde dehydrogenase D glyceraldehyde NAD
   D-Glyceraldehyde + H2O + NAD+ → D-glycerate + 2 H+ + NADH  (cytosol)
   Genes: WP_000028366.1 or WP_000227308.1 or IEC_RS02620 or WP_000716471.1 or IEC_RS01115 or IEC_RS13175

26. 6-phospho-beta-glucosidase, EC 3.2.1.86
   6-Phospho-beta-D-glucosyl-(1,4)-D-glucose + H2O → D-Glucose 6-phosphate + D-glucose  (cytosol)
   Genes: (IEC_RS28005 or WP_000145743.1 or IEC_RS01190 or IEC_RS21725 or WP_000934961.1 or WP_000048731.1) or (WP_000934961.1 or IEC_RS21725 or WP_000048731.1 or WP_000145743.1 or IEC_RS28005 or IEC_RS01190)

27. Hexokinase (D-Glucose:ATP), EC 2.7.1.1, 2.7.1.2
   ATP + D-glucose → ADP + D-Glucose 6-phosphate + H+  (cytosol)
   Genes: WP_000391709.1 or IEC_RS17195

28. Enolase, EC 4.2.1.11
   D-Glycerate 2-phosphate ⇌ H2O + Phosphoenolpyruvate  (cytosol)
   Genes: 1053188.3.4363_3.peg

29. Pyruvate Kinase, EC 2.7.1.40
   ADP + H+ + Phosphoenolpyruvate → ATP + Pyruvate  (cytosol)
   Genes: 1053188.3.2487_36.peg or 1053188.3.3856_36.peg

30. L-Lactate Dehydrogenase, EC 1.1.1.27
   L-lactate + NAD+ ⇌ H+ + NADH + Pyruvate  (cytosol)
   Genes: (IEC_RS20245 or IEC_RS05610 or WP_000715319.1 or WP_000715347.1 or WP_000828231.1 or IEC_RS20865) or (IEC_RS20865 or WP_000828231.1 or WP_000715319.1 or IEC_RS05610 or IEC_RS20245 or WP_000715347.1)

31. phosphoenolpyruvate synthase, EC 2.7.9.2
   ATP + H2O + Pyruvate → AMP + 2 H+ + Phosphoenolpyruvate + phosphate  (cytosol)
   Genes: WP_000094175.1 or IEC_RS11230

32. fructose-1-phosphate kinase, EC 2.7.1.56
   ATP + D-Fructose 1-phosphate → ADP + D-Fructose 1,6-bisphosphate + H+  (cytosol)
   Genes: unknown gene and (WP_000640839.1 or IEC_RS14090)

33. glucose-1-phosphate adenylyltransferase, EC 2.7.7.27
   ATP + D-Glucose 1-phosphate + H+ → ADP alpha-D-glucoside(2-) + Diphosphate  (cytosol)
   Genes: (WP_000057608.1 or IEC_RS20225 or WP_000504178.1) and IEC_RS20220

34. ATPD-glucose 6-phosphotransferase, EC 2.7.1.1
   ATP + beta D-glucose → ADP + beta-D-glucose 6-phosphate + H+  (cytosol)
   Genes: IEC_RS17195 or WP_000391709.1

35. 3-Phospho-D-erythronate hydro-lyase
   3-Phospho-D-erythronate ⇌ H2O + Phosphoenol-4-deoxy-3-tetrulosonate  (cytosol)
   Genes: WP_000403448.1 or IEC_RS20150

36. Phosphofructokinase, EC 2.7.1.11
   ATP + D-Tagatose 6-phosphate → ADP + H+ + D-Tagatose 1,6-biphosphate  (cytosol)
   Genes: ((IEC_RS14090 or WP_000640839.1) and unknown gene) or IEC_RS18780 or (IEC_RS23260 or WP_000148219.1 or IEC_RS23265) or WP_002092934.1